TBhypo680Balanced (celawson87/reverseEcology), a genome-scale metabolic model of an organism or community that the file does not name: subsystems with one or two reactions (part 2 of 2)

Pseudomonas quinolone signal PQS|Chorismate: Intermediate for synthesis of PAPA antibiotics, PABA, anthranilate, 3-hydroxyanthranilate and more.|Tryptophan synthesis
1. Chorismate pyruvate-lyase (amino-accepting) (rxn00726), EC 4.1.3.27
   Chorismate + NH3 => H+ + H2O + Pyruvate + Anthranilate  (cytoplasm)
   Genes: kb|g.234918.CDS.1019 and kb|g.234918.CDS.1040
2. Chorismate pyruvate-lyase (amino-accepting) (rxn00727), EC 4.1.3.27
   Chorismate + L-Glutamine => H+ + Pyruvate + L-Glutamate + Anthranilate  (cytoplasm)
   Genes: kb|g.234918.CDS.1019 and kb|g.234918.CDS.1040

Formate dehydrogenase|Formate hydrogenase|Bacterial cyanide production and tolerance mechanisms
1. Formate:NAD+ oxidoreductase (rxn00371), EC 1.2.1.2
   NAD + Formate => NADH + CO2  (cytoplasm)
   Genes: kb|g.234918.CDS.725

Proline Synthesis|Proline, 4-hydroxyproline uptake and utilization|Glutamate dehydrogenases|Glutamine, Glutamate, Aspartate and Asparagine Biosynthesis|Arginine and Ornithine Degradation
1. L-Glutamate:NADP+ oxidoreductase (deaminating) (rxn00184), EC 1.4.1.3, 1.4.1.4
   H2O + NADP + L-Glutamate <=> H+ + NADPH + NH3 + 2-Oxoglutarate  (cytoplasm)
   Genes: kb|g.234918.CDS.1080

Dehydrogenase complexes|TCA Cycle|Pyruvate metabolism II: acetyl-CoA, acetogenesis from pyruvate
1. Dihydrolipoamide:NAD+ oxidoreductase (rxn01241), EC 1.8.1.4
   NAD + Dihydrolipoamide <=> H+ + NADH + Lipoamide  (cytoplasm)
   Genes: kb|g.234918.CDS.633

Ribosome biogenesis bacterial|tRNA modification Bacteria|rRNA modification Bacteria
1. Uracil hydro-lyase (adding D-ribose 5-phosphate) (rxn00776), EC 4.2.1.70
   ribose-5-phosphate + Uracil => H2O + Pseudouridine 5'-phosphate  (cytoplasm)
   Genes: (unknown gene and kb|g.234918.CDS.829) or unknown genes and kb|g.234918.CDS.1049 and unknown genes

Glycine reductase, sarcosine reductase and betaine reductase
1. hydrogen peroxide reductase (thioredoxin) (rxn09296), EC 1.11.1.-
   trdrd + H2O2 => trdox + 2 H2O  (cytoplasm)
   Genes: kb|g.234918.CDS.283 or kb|g.234918.CDS.790

Common Pathway For Synthesis of Aromatic Compounds (DAHP synthase to chorismate)|Chorismate Synthesis|YgfZ
1. 5-O-(1-Carboxyvinyl)-3-phosphoshikimate phosphate-lyase (rxn01255), EC 4.2.3.5
   5-O--1-Carboxyvinyl-3-phosphoshikimate => H+ + Phosphate + Chorismate  (cytoplasm)
   Genes: kb|g.234918.CDS.899

Branched-Chain Amino Acid Biosynthesis|Acetoin, butanediol metabolism
1. (S)-2-Aceto-2-hydroxybutanoate pyruvate-lyase (carboxylating) (rxn03194), EC 2.2.1.6
   2-Hydroxyethyl-ThPP + 2-Oxobutyrate <=> TPP + 2-Aceto-2-hydroxybutanoate  (cytoplasm)
   Genes: (kb|g.234918.CDS.922 or kb|g.234918.CDS.923) and kb|g.234918.CDS.921
2. 2-Acetolactate pyruvate-lyase (carboxylating) (rxn02185), EC 2.2.1.6
   TPP + ALCTT <=> Pyruvate + 2-Hydroxyethyl-ThPP  (cytoplasm)
   Genes: (kb|g.234918.CDS.922 or kb|g.234918.CDS.923) and kb|g.234918.CDS.921

Dehydrogenase complexes|TCA Cycle
1. 2-Oxoglutarate:Thiamin diphosphate 2-oxidoreductase(decarboxylating (rxn00441), EC 1.2.4.2
   H+ + 2-Oxoglutarate + TPP => CO2 + 3-Carboxy-1-hydroxypropyl-ThPP  (cytoplasm)
   Genes: kb|g.234918.CDS.376
2. 3-Carboxy-1-hydroxypropyl-ThPP:lipoamde (rxn02376), EC 1.2.4.2
   Lipoamide + 3-Carboxy-1-hydroxypropyl-ThPP <=> TPP + S-Succinyldihydrolipoamide  (cytoplasm)
   Genes: kb|g.234918.CDS.376

Chitin and N-acetylglucosamine utilization|Formaldehyde assimilation: Ribulose monophosphate pathway|Sugar utilization in Thermotogales
1. D-Glucosamine-6-phosphate ketol-isomerase(deaminating) (rxn00552), EC 3.5.99.6
   H2O + D-Glucosamine phosphate => D-fructose-6-phosphate + NH3  (cytoplasm)
   Genes: kb|g.234918.CDS.1001 or kb|g.234918.CDS.293

Dehydrogenase complexes|Methionine Degradation|Pyruvate metabolism II: acetyl-CoA, acetogenesis from pyruvate
1. pyruvate:thiamin diphosphate acetaldehydetransferase (rxn00011), EC 1.2.4.1, 2.2.1.6, 4.1.1.1
   CO2 + 2-Hydroxyethyl-ThPP => H+ + Pyruvate + TPP  (cytoplasm)
   Genes: ((kb|g.234918.CDS.922 or kb|g.234918.CDS.923) and kb|g.234918.CDS.921) or kb|g.234918.CDS.507

Ammonia assimilation
1. Ammonia transport via diffusion (rxn05466)
   NH3 [extracellular] <=> NH3 [cytoplasm]
   Genes: kb|g.234918.CDS.249 or kb|g.234918.CDS.1270

pyrimidine conversions
1. ATP:dTMP phosphotransferase (rxn01513), EC 2.7.4.12, 2.7.4.9
   ATP + dTMP <=> ADP + dTDP  (cytoplasm)
   Genes: kb|g.234918.CDS.769
2. deoxyuridine:orthophosphate 2-deoxy-D-ribosyltransferase (rxn01799), EC 2.4.2.1, 2.4.2.4, 2.4.2.23, 2.4.2.2
   H+ + Phosphate + Deoxyuridine <=> deoxyribose-1-phosphate + Uracil  (cytoplasm)
   Genes: kb|g.234918.CDS.1078

Dehydrogenase complexes|Pyruvate metabolism II: acetyl-CoA, acetogenesis from pyruvate
1. 2-(alpha-Hydroxyethyl)thiamine diphosphate:lipoamide (rxn02342), EC 1.2.4.1
   Lipoamide + 2-Hydroxyethyl-ThPP <=> TPP + S-Acetyldihydrolipoamide  (cytoplasm)
   Genes: kb|g.234918.CDS.507

Glycolysis and Gluconeogenesis, including Archaeal enzymes|Calvin-Benson cycle
1. D-Glyceraldehyde-3-phosphate:NAD+ oxidoreductase(phosphorylating) (rxn00781), EC 1.2.1.12, 1.2.1.13, 1.2.1.59
   NAD + Phosphate + Glyceraldehyde3-phosphate <=> NADH + 1,3-Bisphospho-D-glycerate  (cytoplasm)
   Genes: kb|g.234918.CDS.125

Peptidoglycan Biosynthesis|Methicillin resistance in Staphylococci|Peptidoglycan Biosynthesis 2
1. UDP-N-acetylmuramoyl-L-alanyl-D-glutamate:meso-2,6- (rxn02011), EC 6.3.2.13
   ATP + meso-2,6-Diaminopimelate + UDP-N-acetylmuramoyl-L-alanyl-D-glutamate => ADP + H+ + Phosphate + UDP-N-acetylmuramoyl-L-alanyl-D-gamma-glutamyl-meso-2-6-diaminopimelate  (cytoplasm)
   Genes: kb|g.234918.CDS.1066

Staphylococcal pathogenicity islands SaPI|Purine conversions
1. Xanthosine-5'-phosphate:L-glutamine amido-ligase (AMP-forming) (rxn00917), EC 6.3.5.2
   ATP + H2O + L-Glutamine + XMP => H+ + PPi + L-Glutamate + AMP + GMP  (cytoplasm)
   Genes: kb|g.234918.CDS.21

Xylose utilization|Sugar utilization in Thermotogales
1. D-Xylose ketol-isomerase (rxn01044), EC 5.3.1.5
   Xylose <=> D-Lyxulose  (cytoplasm)
   Genes: kb|g.234918.CDS.695
2. xylose isomerase (rxn00223), EC 5.3.1.5
   D-Glucose <=> D-Fructose  (cytoplasm)
   Genes: kb|g.234918.CDS.695

Purine Utilization
1. Hypoxanthine ion-coupled transport (rxn05201)
   H+ [extracellular] + HYXN [extracellular] <=> H+ [cytoplasm] + HYXN [cytoplasm]
   Genes: kb|g.234918.CDS.1143

Calvin-Benson cycle|Pyridoxin (Vitamin B6) Biosynthesis|Glutaredoxins|Redox-dependent regulation of nucleus processes|Glycolysis and Gluconeogenesis|Entner-Doudoroff Pathway
1. D-erythrose 4-phosphate:NAD+ oxidoreductase (rxn01331), EC 1.2.1.72
   NAD + H2O + D-Erythrose4-phosphate => 2 H+ + NADH + 4-Phosphoerythronate  (cytoplasm)
   Genes: kb|g.234918.CDS.125

F0F1-type ATP synthase
1. ATP synthase (four protons for one ATP) (rxn10042), EC 3.6.3.14
   ADP [cytoplasm] + Phosphate [cytoplasm] + 4 H+ [extracellular] <=> ATP [cytoplasm] + 3 H+ [cytoplasm] + H2O [cytoplasm]
   Genes: unknown genes and kb|g.234918.CDS.880 and unknown gene and kb|g.234918.CDS.315 and unknown genes

Fructose utilization
1. ATP:D-tagatose-6-phosphate 1-phosphotransferase (rxn02314), EC 2.7.1.11, 2.7.1.144, 2.7.1.145, 2.7.1.56
   ATP + D-Tagatose 6-phosphate <=> ADP + D-Tagatose 1,6-biphosphate  (cytoplasm)
   Genes: kb|g.234918.CDS.427

Proline Synthesis|Proline, 4-hydroxyproline uptake and utilization
1. ATP:L-glutamate 5-phosphotransferase (rxn00179), EC 2.7.2.11
   ATP + H+ + L-Glutamate <=> ADP + L-Glutamyl 5-phosphate  (cytoplasm)
   Genes: kb|g.234918.CDS.928

De Novo Pyrimidine Synthesis|Allantoin degradation|YgfZ|Zinc regulated enzymes
1. (S)-Dihydroorotate amidohydrolase (rxn01465), EC 3.5.2.3
   H2O + S-Dihydroorotate <=> H+ + N-Carbamoyl-L-aspartate  (cytoplasm)
   Genes: kb|g.234918.CDS.891

MLST|Glycerolipid and Glycerophospholipid Metabolism in Bacteria|Dihydroxyacetone kinases|Glycerol and Glycerol-3-phosphate Uptake and Utilization
1. ATP:glycerol 3-phosphotransferase (rxn00615), EC 2.7.1.30
   ATP + Glycerol <=> ADP + Glycerol-3-phosphate  (cytoplasm)
   Genes: kb|g.234918.CDS.535

Glycine and Serine Utilization|Serine Biosynthesis|Pyridoxin (Vitamin B6) Biosynthesis|Aminotransferases:Aromatic Pathway and More, A work in progress
1. 3-Phosphoserine:2-oxoglutarate aminotransferase (rxn02914), EC 2.6.1.52
   2-Oxoglutarate + phosphoserine <=> 3-Phosphonooxypyruvate + L-Glutamate  (cytoplasm)
   Genes: kb|g.234918.CDS.849
2. O-Phospho-4-hydroxy-L-threonine:2-oxoglutarate aminotransferase (rxn03445), EC 2.6.1.52
   2-Oxoglutarate + 4-(Phosphonooxy)-threonine <=> L-Glutamate + 2-Oxo-3-hydroxy-4-phosphobutanoate  (cytoplasm)
   Genes: kb|g.234918.CDS.849

Deoxyribose and Deoxynucleoside Catabolism|Adenosyl nucleosidases|Purine conversions|pyrimidine conversions
1. Nicotinate D-ribonucleoside:orthophosphate ribosyltransferase (rxn01647), EC 2.4.2.1
   Phosphate + Nicotinate D-ribonucleoside <=> Ribose 1-phosphate + Niacin  (cytoplasm)
   Genes: kb|g.234918.CDS.1078
2. N-Ribosylnicotinamide:orthophosphate ribosyltransferase (rxn01646), EC 2.4.2.1
   Phosphate + N-Ribosylnicotinamide <=> Ribose 1-phosphate + Nicotinamide  (cytoplasm)
   Genes: kb|g.234918.CDS.1078

Inositol catabolism
1. 3-Oxopropanoate:NAD+ oxidoreductase (decarboxylating, (rxn00501), EC 1.2.1.18, 1.2.1.27
   CoA + NAD + 3-Oxopropanoate <=> Acetyl-CoA + NADH + CO2  (cytoplasm)
   Genes: kb|g.234918.CDS.1158

ECF class transporters|Biotin biosynthesis
1. Biotin ABC transporter (rxn05223)
   ATP [cytoplasm] + H2O [cytoplasm] + BIOT [extracellular] => ADP [cytoplasm] + H+ [cytoplasm] + Phosphate [cytoplasm] + BIOT [cytoplasm]
   Genes: kb|g.234918.CDS.1084

Transport of Manganese
1. manganese transport in via proton symport (rxn05618), EC 2.A.55.-.-
   H+ [extracellular] + Mn2+ [extracellular] => H+ [cytoplasm] + Mn2+ [cytoplasm]
   Genes: kb|g.234918.CDS.59

Glycine and Serine Utilization|Serine Biosynthesis|Glycine cleavage system|Serine-glyoxylate cycle|Glycine Biosynthesis|Folate Biosynthesis|Flavohaemoglobin|Photorespiration (oxidative C2 cycle)|Folate Biosynthesis (Phoenix Copy)|5-FCL-like protein
1. 5,10-Methylenetetrahydrofolate:glycine hydroxymethyltransferase (rxn00692), EC 2.1.2.1
   Glycine + H2O + 5-10-Methylenetetrahydrofolate <=> Tetrahydrofolate + L-Serine  (cytoplasm)
   Genes: kb|g.234918.CDS.324

One-carbon metabolism by tetrahydropterines|Serine-glyoxylate cycle
1. 5,10-methylenetetrahydrofolate:NADP+ oxidoreductase (rxn00907), EC 1.5.1.5
   NADP + 5-10-Methylenetetrahydrofolate <=> NADPH + 5-10-Methenyltetrahydrofolate  (cytoplasm)
   Genes: kb|g.234918.CDS.31 and kb|g.234918.CDS.31

Pyruvate Alanine Serine Interconversions
1. L-Alanine:NAD+ oxidoreductase (deaminating) (rxn00278), EC 1.4.1.1
   NAD + H2O + L-Alanine <=> H+ + NADH + Pyruvate + NH3  (cytoplasm)
   Genes: kb|g.234918.CDS.824

Fatty Acid Biosynthesis FASII|Na+ translocating decarboxylases and related biotin-dependent enzymes
1. Acetyl-CoA:carbon-dioxide ligase (ADP-forming) (rxn06673), EC 6.4.1.2
   Acetyl-CoA + Carboxybiotin-carboxyl-carrier protein => Malonyl-CoA + Holo-[carboxylase]  (cytoplasm)
   Genes: kb|g.234918.CDS.42 and kb|g.234918.CDS.42

Protection from Reactive Oxygen Species|Photorespiration (oxidative C2 cycle)|Oxidative stress
1. hydrogen-peroxide:hydrogen-peroxide oxidoreductase (rxn00006), EC 1.11.1.6
   2 H2O2 => 2 H2O + O2  (cytoplasm)
   Genes: kb|g.234918.CDS.170 or kb|g.234918.CDS.954

Nonmevalonate Branch of Isoprenoid Biosynthesis|Isoprenoid Biosynthesis
1. MECDPDH (rxn05293)
   H+ + NADH + 2-C-methyl-D-erythritol2-4-cyclodiphosphate => NAD + H2O + 1-Hydroxy-2-methyl-2-butenyl 4-diphosphate  (cytoplasm)
   Genes: kb|g.234918.CDS.570

Putrescine utilization pathways
1. 4-Aminobutanoate:2-oxoglutarate aminotransferase (rxn01204), EC 2.6.1.19
   2-Oxoglutarate + GABA <=> L-Glutamate + 4-Oxobutanoate  (cytoplasm)
   Genes: kb|g.234918.CDS.743

Glyoxylate bypass|Glyoxylate Synthesis
1. Citrate oxaloacetate-lyase ((pro-3S)-CH2COO- -> acetyl-CoA) (rxn00256), EC 2.3.3.1, 2.3.3.3, 4.1.3.7
   CoA + H+ + Citrate => Acetyl-CoA + H2O + Oxaloacetate  (cytoplasm)
   Genes: kb|g.234918.CDS.851

Folate Biosynthesis|Folate Biosynthesis (Phoenix Copy)|YgfZ|Methanopterin biosynthesis2|Pterin metabolism 3
1. ATP:2-amino-4-hydroxy-6-hydroxymethyl-7,8-dihydropteridine (rxn02503), EC 2.7.6.3
   ATP + 6-hydroxymethyl dihydropterin <=> AMP + 2-Amino-4-hydroxy-6-hydroxymethyl-7-8-dihydropteridinediphosphate  (cytoplasm)
   Genes: kb|g.234918.CDS.1115

Dehydrogenase complexes|TCA Cycle|Serine-glyoxylate cycle
1. Succinate:CoA ligase (ADP-forming) (rxn00285), EC 6.2.1.4, 6.2.1.5
   ATP + CoA + Succinate <=> ADP + Phosphate + Succinyl-CoA  (cytoplasm)
   Genes: kb|g.234918.CDS.26 and kb|g.234918.CDS.27

Aromatic amino acid degradation
1. L-Tryotophan indole-lyase (deaminating) (rxn00473), EC 4.1.99.1
   H2O + L-Tryptophan => Pyruvate + NH3 + indol  (cytoplasm)
   Genes: kb|g.234918.CDS.1200

Chitin and N-acetylglucosamine utilization|Sugar utilization in Thermotogales|Sialic Acid Metabolism
1. N-Acetyl-D-glucosamine-6-phosphate amidohydrolase (rxn01484), EC 3.5.1.25
   H2O + N-Acetyl-D-glucosamine 6-phosphate <=> Acetate + D-Glucosamine phosphate  (cytoplasm)
   Genes: kb|g.234918.CDS.999

Pentose phosphate pathway|YgfZ|De Novo Purine Biosynthesis
1. ATP:D-ribose-5-phosphate pyrophosphotransferase (rxn00770), EC 2.7.6.1
   ATP + ribose-5-phosphate <=> AMP + PRPP  (cytoplasm)
   Genes: kb|g.234918.CDS.723

Lipid A-Ara4N pathway ( Polymyxin resistance )|Streptococcal Hyaluronic Acid Capsule|Sucrose Metabolism|Teichuronic acid biosynthesis
1. UDPglucose:NAD+ oxidoreductase (rxn00211), EC 1.1.1.22
   2 NAD + H2O + UDP-glucose <=> 3 H+ + 2 NADH + UDPglucuronate  (cytoplasm)
   Genes: kb|g.234918.CDS.46

Glutamate dehydrogenases|Glutamine, Glutamate, Aspartate and Asparagine Biosynthesis
1. L-Glutamate:NAD+ oxidoreductase (deaminating) (rxn00182), EC 1.4.1.2, 1.4.1.3, 1.4.1.4
   NAD + H2O + L-Glutamate <=> H+ + NADH + NH3 + 2-Oxoglutarate  (cytoplasm)
   Genes: kb|g.234918.CDS.1080

Menaquinone and Phylloquinone Biosynthesis|Muconate lactonizing enzyme family
1. O-succinylbenzoate-CoA synthase (rxn02832), EC 4.2.1.-, 4.2.1.113
   H2O + Succinylbenzoate => SHCHC  (cytoplasm)
   Genes: kb|g.234918.CDS.607 or kb|g.234918.CDS.1087

De Novo Pyrimidine Synthesis|Macromolecular synthesis operon
1. Carbon-dioxide:L-glutamine amido-ligase (ADP-forming, (rxn00414), EC 6.3.5.5
   2 ATP + H2O + H2CO3 + L-Glutamine => 2 ADP + H+ + Phosphate + L-Glutamate + Carbamoylphosphate  (cytoplasm)
   Genes: (kb|g.234918.CDS.890 or kb|g.234918.CDS.889) and kb|g.234918.CDS.888

Glu-tRNA(Gln) transamidation|tRNA aminoacylation|Heme and Siroheme Biosynthesis
1. L-Glutamate:tRNA(Glu) ligase (AMP-forming) (rxn06937), EC 6.1.1.17, 6.1.1.24
   ATP + H+ + L-Glutamate + tRNA-Glu => PPi + AMP + L-Glutamyl-tRNA-Glu  (cytoplasm)
   Genes: kb|g.234918.CDS.137

cAMP signaling in bacteria|Stringent Response, (p)ppGpp metabolism|Purine conversions
1. AMP:pyrophosphate phosphoribosyltransferase (rxn00139), EC 2.4.2.7, 2.4.2.8
   PPi + AMP => PRPP + Adenine  (cytoplasm)
   Genes: kb|g.234918.CDS.1142

Folate Biosynthesis|Folate Biosynthesis (Phoenix Copy)|Chorismate: Intermediate for synthesis of PAPA antibiotics, PABA, anthranilate, 3-hydroxyanthranilate and more.|Tryptophan synthesis
1. chorismate:L-glutamine aminotransferase (rxn01257), EC 2.6.1.85
   Chorismate + L-Glutamine <=> L-Glutamate + ADC  (cytoplasm)
   Genes: kb|g.234918.CDS.621 or kb|g.234918.CDS.1019 or kb|g.234918.CDS.1019

Transport of Nickel and Cobalt
1. Nickel-ABC transport (rxn05174), EC 3.6.3.24, 7.2.2.i
   ATP [cytoplasm] + H2O [cytoplasm] + Ni2+ [extracellular] => ADP [cytoplasm] + H+ [cytoplasm] + Phosphate [cytoplasm] + Ni2+ [cytoplasm]
   Genes: kb|g.234918.CDS.1235

Histidine Biosynthesis|Purine conversions
1. IMP:L-aspartate ligase (GDP-forming) (rxn00838), EC 6.3.4.4
   L-Aspartate + GTP + IMP => 2 H+ + Phosphate + GDP + Adenylosuccinate  (cytoplasm)
   Genes: kb|g.234918.CDS.203

Methionine Biosynthesis|Methionine Degradation
1. S-Adenosyl-L-homocysteine hydrolase (rxn00141), EC 3.3.1.1
   H2O + S-Adenosyl-homocysteine <=> Homocysteine + Adenosine  (cytoplasm)
   Genes: kb|g.234918.CDS.75

Glycogen metabolism
1. ATP:alpha-D-glucose-1-phosphate adenyltransferase (rxn00695), EC 2.7.7.27
   ATP + Glucose-1-phosphate <=> PPi + ADPglucose  (cytoplasm)
   Genes: kb|g.234918.CDS.746 and unknown gene

Lysine Biosynthesis DAP Pathway|Threonine and Homoserine Biosynthesis
1. ATP:L-aspartate 4-phosphotransferase (rxn00337), EC 2.7.2.4
   ATP + H+ + L-Aspartate <=> ADP + 4-Phospho-L-aspartate  (cytoplasm)
   Genes: kb|g.234918.CDS.220
2. L-Aspartate-4-semialdehyde:NADP+ oxidoreductase (phosphorylating) (rxn01643), EC 1.2.1.11
   Phosphate + NADP + L-Aspartate4-semialdehyde => NADPH + 4-Phospho-L-aspartate  (cytoplasm)
   Genes: kb|g.234918.CDS.219

Calvin-Benson cycle|Pentose phosphate pathway|D-ribose utilization|Dihydroxyacetone kinases
1. D-Ribose-5-phosphate ketol-isomerase (rxn00777), EC 5.3.1.6
   ribose-5-phosphate <=> D-Ribulose5-phosphate  (cytoplasm)
   Genes: kb|g.234918.CDS.863

Deoxyribose and Deoxynucleoside Catabolism
1. 2-Deoxy-D-ribose-5-phosphate acetaldehyde-lyase (rxn00784), EC 4.1.2.4
   deoxyribose-5-phosphate <=> Acetaldehyde + Glyceraldehyde3-phosphate  (cytoplasm)
   Genes: kb|g.234918.CDS.1076

De Novo Purine Biosynthesis|Glutathione-regulated potassium-efflux system and associated functions
1. 10-Formyltetrahydrofolate:5'-phosphoribosylglycinamide (rxn03004), EC 2.1.2.2
   10-Formyltetrahydrofolate + GAR <=> H+ + Tetrahydrofolate + N-Formyl-GAR  (cytoplasm)
   Genes: kb|g.234918.CDS.29

Glycolysis and Gluconeogenesis, including Archaeal enzymes|Pyruvate metabolism I: anaplerotic reactions, PEP|Glycolysis and Gluconeogenesis
1. ATP:pyruvate,orthophosphate phosphotransferase (rxn00151), EC 2.7.9.1
   ATP + H+ + Phosphate + Pyruvate <=> Phosphoenolpyruvate + PPi + AMP  (cytoplasm)
   Genes: kb|g.234918.CDS.163

Isoleucine degradation|Valine degradation
1. (S)-2-methylbutanoyl-CoA:enzyme N6-(dihydrolipoyl)lysine (rxn06335), EC 2.3.1.168
   Dihydrolipoamide + 2-Methylbutyryl-CoA <=> CoA + S-(2-Methylbutanoyl)-dihydrolipoamide-E  (cytoplasm)
   Genes: kb|g.234918.CDS.111
2. 2-methylpropanoyl-CoA:enzyme N6-(dihydrolipoyl)lysine (rxn01925), EC 2.3.1.168
   Isobutyryl-CoA + Dihydrolipoamide <=> CoA + S-(2-Methylpropionyl)-dihydrolipoamide  (cytoplasm)
   Genes: kb|g.234918.CDS.111

Glycerate metabolism|Glycolysis and Gluconeogenesis, including Archaeal enzymes|Pyruvate metabolism I: anaplerotic reactions, PEP|Glycolysis and Gluconeogenesis|Fermentations: Mixed acid|Entner-Doudoroff Pathway
1. ATP:pyruvate O2-phosphotransferase (rxn00148), EC 2.7.1.40
   ATP + Pyruvate <=> ADP + Phosphoenolpyruvate  (cytoplasm)
   Genes: kb|g.234918.CDS.1028

Glycine and Serine Utilization|Glycine cleavage system|Photorespiration (oxidative C2 cycle)|YgfZ
1. S-aminomethyldihydrolipoylprotein:(6S)-tetrahydrofolate (rxn06600), EC 2.1.2.10
   Tetrahydrofolate + S-Aminomethyldihydrolipoylprotein => NH3 + 5-10-Methylenetetrahydrofolate + Dihydrolipolprotein  (cytoplasm)
   Genes: unknown gene and kb|g.234918.CDS.635

Thioredoxin-disulfide reductase|Glycine reductase, sarcosine reductase and betaine reductase|pyrimidine conversions|Wyeosine-MimG Biosynthesis
1. TRDR (rxn05289), EC 1.6.4.5, 1.8.1.9
   H+ + trdox + NADPH <=> trdrd + NADP  (cytoplasm)
   Genes: kb|g.234918.CDS.789

Polyamine Metabolism|Putrescine utilization pathways
1. 4-aminobutanal:NAD+ 1-oxidoreductase (rxn01851), EC 1.2.1.19, 1.2.1.3
   NAD + H2O + 4-Aminobutanal => 2 H+ + NADH + GABA  (cytoplasm)
   Genes: kb|g.234918.CDS.456 or (kb|g.234918.CDS.461 or kb|g.234918.CDS.1074 or kb|g.234918.CDS.1075)

Xylose utilization
1. D-Xylose-ABC transport (rxn05167)
   ATP [cytoplasm] + H2O [cytoplasm] + Xylose [extracellular] => ADP [cytoplasm] + H+ [cytoplasm] + Phosphate [cytoplasm] + Xylose [cytoplasm]
   Genes: kb|g.234918.CDS.697 and kb|g.234918.CDS.698 and kb|g.234918.CDS.696

Pentose phosphate pathway|D-gluconate and ketogluconates metabolism|Sugar utilization in Thermotoga|Formaldehyde assimilation: Ribulose monophosphate pathway|Entner-Doudoroff Pathway
1. 6-Phospho-D-gluconate:NADP+ 2-oxidoreductase (decarboxylating) (rxn01115), EC 1.1.1.44
   NADP + 6-Phospho-D-gluconate => NADPH + CO2 + D-Ribulose5-phosphate  (cytoplasm)
   Genes: kb|g.234918.CDS.362

Thiamin biosynthesis
1. ATP:thiamin-phosphate phosphotransferase (rxn00438), EC 2.7.4.16
   ATP + Thiamine phosphate <=> ADP + TPP  (cytoplasm)
   Genes: kb|g.234918.CDS.261

Folate Biosynthesis|Folate Biosynthesis (Phoenix Copy)|Folate transporters|5-FCL-like protein|One-carbon metabolism by tetrahydropterines|Serine-glyoxylate cycle
1. 5-Formyltetrahydrofolate cyclo-ligase (ADP-forming) (rxn01653), EC 6.3.3.2
   ATP + 5-Formyltetrahydrofolate => ADP + Phosphate + 5-10-Methenyltetrahydrofolate  (cytoplasm)
   Genes: kb|g.234918.CDS.712

Arginine Deiminase Pathway|Arginine Biosynthesis extended|Arginine Biosynthesis|Arginine and Ornithine Degradation
1. Carbamoyl-phosphate:L-ornithine carbamoyltransferase (rxn01019), EC 2.1.3.3
   Carbamoylphosphate + Ornithine => 2 H+ + Phosphate + Citrulline  (cytoplasm)
   Genes: kb|g.234918.CDS.342

Fructooligosaccharides(FOS) and Raffinose Utilization|Maltose and Maltodextrin Utilization
1. Maltose-ABC transport (rxn05170), EC 3.6.3.18, 3.6.3.19, 3.A.1.1.-
   ATP [cytoplasm] + H2O [cytoplasm] + Maltose [extracellular] => ADP [cytoplasm] + H+ [cytoplasm] + Phosphate [cytoplasm] + Maltose [cytoplasm]
   Genes: kb|g.234918.CDS.855 and kb|g.234918.CDS.854 and unknown gene

Experimental tye|Heme and Siroheme Biosynthesis
1. Coproporphyrinogen:oxygen oxidoreductase(decarboxylating) (rxn02303), EC 1.3.3.3
   2 H+ + O2 + CoproporphyrinogenIII <=> 2 H2O + 2 CO2 + ProtoporphyrinogenIX  (cytoplasm)
   Genes: kb|g.234918.CDS.493

Glycolysis and Gluconeogenesis, including Archaeal enzymes|Calvin-Benson cycle|YgfZ|Glycolysis and Gluconeogenesis|Entner-Doudoroff Pathway
1. ATP:3-phospho-D-glycerate 1-phosphotransferase (rxn01100), EC 2.7.2.3
   ATP + H+ + 3-Phosphoglycerate <=> ADP + 1,3-Bisphospho-D-glycerate  (cytoplasm)
   Genes: kb|g.234918.CDS.126

Glycolysis and Gluconeogenesis, including Archaeal enzymes|Calvin-Benson cycle|MLST|Dihydroxyacetone kinases|Glycolysis and Gluconeogenesis
1. D-Glyceraldehyde-3-phosphate ketol-isomerase (rxn00747), EC 5.3.1.1
   Glyceraldehyde3-phosphate <=> Glycerone-phosphate  (cytoplasm)
   Genes: kb|g.234918.CDS.127

Formate hydrogenase
1. hydrogenase (ubiquinone-8: 2 protons) (rxn10118), EC 1.18.99.1
   2 H+ [cytoplasm] + Ubiquinone-8 [cytoplasm] + H2 [cytoplasm] => 2 H+ [extracellular] + Ubiquinol-8 [cytoplasm]
   Genes: kb|g.234918.CDS.993 and unknown genes

Glycine and Serine Utilization|Serine Biosynthesis
1. L-O-Phosphoserine phosphohydrolase (rxn00420), EC 3.1.3.3
   H2O + phosphoserine => H+ + Phosphate + L-Serine  (cytoplasm)
   Genes: kb|g.234918.CDS.390 or kb|g.234918.CDS.1097

HPr catabolite repression system
1. Pyrophosphate phosphohydrolase (rxn00001), EC 3.6.1.1
   H2O + PPi => 2 H+ + 2 Phosphate  (cytoplasm)
   Genes: kb|g.234918.CDS.879

Peptide methionine sulfoxide reductase
1. peptide-methionine:thioredoxin-disulfide S-oxidoreductase (rxn07438), EC 1.8.4.12
   trdox + H2O + Peptide-L-methionine <=> trdrd + Peptide-L-methionine (R)-S-oxide  (cytoplasm)
   Genes: kb|g.234918.CDS.538

Lactose and Galactose Uptake and Utilization|Galactose-inducible PTS
1. D-Tagatose 1,6-bisphosphate triosephosphate lyase (rxn00787), EC 4.1.2.40
   D-Tagatose 1,6-biphosphate <=> Glyceraldehyde3-phosphate + Glycerone-phosphate  (cytoplasm)
   Genes: kb|g.234918.CDS.1006

Polyamine Metabolism|Arginine and Ornithine Degradation
1. Agmatine amidinohydrolase (rxn00858), EC 3.5.3.11
   H2O + Agmatine => Urea + Putrescine  (cytoplasm)
   Genes: kb|g.234918.CDS.524

NAD and NADP cofactor biosynthesis global
1. Deamido-NAD+:L-glutamine amido-ligase (AMP-forming) (rxn00190), EC 6.3.5.1
   ATP + H2O + L-Glutamine + Deamido-NAD => NAD + PPi + L-Glutamate + AMP  (cytoplasm)
   Genes: kb|g.234918.CDS.415